AGORA2 Escherichia coli BCE002 MS12: Valine, leucine, and isoleucine metabolism
Organism: Escherichia coli BCE002 MS12
34 reactions and 39 genes.

1. acyl-CoA dehydrogenase (Isobutiryl-CoA), EC 1.3.8.1
   2 isobutyryl-CoA(4-) + O2 -> 2 2-Methylprop-2-enoyl-CoA + 2 H2O  (cytosol)
   Genes: ECBCE002MS12_RS20900

2. (2S)-alpha-Leucine 2,3-aminomutase
   L-leucine <-> (3R)-beta-Leucine  (cytosol)
   Genes: ECBCE002MS12_RS11375

3. dihydroxy-acid dehydratase (2,3-dihydroxy-3-methylbutanoate), EC 4.2.1.9
   (R)-2,3-Dihydroxy-3-methylbutanoate -> 3-methyl-2-oxobutanoate + H2O  (cytosol)
   Genes: 1116112.3.4151.peg

4. 3-methyl-2-oxobutanoate synthase, EC 2.3.3.13, 4.1.3.12
   3-Carboxy-3-hydroxy-4-methylpentanoate + CoA + H+ <-> 3-methyl-2-oxobutanoate + Acetyl-CoA + H2O  (cytosol)
   Genes: 1116112.3.260.peg

5. Valine Transaminase, EC 2.6.1.42, 2.6.1.6
   2-Oxoglutarate + L-valine <-> 3-methyl-2-oxobutanoate + L-glutamate  (cytosol)
   Genes: 1116112.3.4150_18.peg

6. Valine-pyruvate aminotransferase, reversible, EC 2.6.1.66
   Pyruvate + L-valine <-> 3-methyl-2-oxobutanoate + L-alanine  (cytosol)
   Genes: 1116112.3.3944.peg

7. Isoleucine Transaminase, EC 2.6.1.42
   2-Oxoglutarate + L-isoleucine <-> 3-methyl-2-oxopentanoate + L-glutamate  (cytosol)
   Genes: 1116112.3.4150_18.peg

8. 2-oxoisovalerate dehydrogenase (acylating; 3-methyl-2-oxopentanoate), EC 1.2.1.25
   3-methyl-2-oxopentanoate + CoA + NAD+ -> 2-methylbutanoyl-CoA(4-) + CO2 + NADH  (cytosol)

9. (S)-2-methylbutanoyl-CoA:oxygen 2,3-oxidoreductase, EC 1.3.8.1
   2 2-methylbutanoyl-CoA(4-) + O2 -> 2 2-methylcrotonoyl-CoA(4-) + 2 H2O  (cytosol)
   Genes: ECBCE002MS12_RS20900

10. Leucine Transaminase, EC 2.6.1.42, 2.6.1.6, 2.6.1.67
   2-Oxoglutarate + L-leucine <-> 4-methyl-2-oxopentanoate + L-glutamate  (cytosol)
   Genes: 1116112.3.4150_18.peg

11. 2-oxoisovalerate dehydrogenase (acylating; 4-methyl-2-oxopentaoate), EC 1.2.1.25
   4-methyl-2-oxopentanoate + CoA + NAD+ <-> CO2 + Isovaleryl-CoA + NADH  (cytosol)

12. 3-Methylbutanoyl-CoA:(acceptor) 2,3-oxidoreductase, EC 1.3.8.4
   FAD + Isovaleryl-CoA <-> 3-methylbut-2-enoyl-CoA(4-) + FADH2  (cytosol)
   Genes: WP_001701833.1

13. 3 hydroxyisobutyrate dehydrogenase, EC 1.1.1.31
   3-hydroxy-2-methylpropanoate + NAD+ -> 2-methyl-3-oxopropanoate + H+ + NADH  (cytosol)
   Genes: ECBCE002MS12_RS03010 or ECBCE002MS12_RS11020

14. (2R,3S)-3-methylmalate:NAD+ oxidoreductase
   D-erythro-3-Methylmalate + NAD+ -> 2-Oxobutanoate + CO2 + NADH  (cytosol)
   Genes: 1116112.3.259.peg

15. (S)-2-Aceto-2-hydroxybutanoate pyruvate-lyase (carboxylating), EC 2.2.1.6
   2-Oxobutanoate + Hydroxy ethyl Thiamin diphosphate <-> (S)-2-Aceto-2-hydroxybutanoate + Thiamine diphosphate  (cytosol)
   Genes: 1116112.3.264_6.peg or 1116112.3.265_7.peg or 1116112.3.4051_7.peg or 1116112.3.4052_6.peg or 1116112.3.4148_6.peg or 1116112.3.4149_7.peg

16. (S)-2-Aceto-2-hydroxybutanoate isomerase, EC 1.1.1.86, 5.4.99.3
   (S)-2-Aceto-2-hydroxybutanoate <-> (R)-3-Hydroxy-3-methyl-2-oxopentanoate  (cytosol)
   Genes: (ECBCE002MS12_RS03360 or WP_000024951.1) or (WP_000024951.1 or ECBCE002MS12_RS03360)

17. (R)-2,3-Dihydroxy-3-methylpentanoate:NADP+ oxidoreductase, EC 1.1.1.86
   (R)-2,3-Dihydroxy-3-methylpentanoate + NADP+ <-> (R)-3-Hydroxy-3-methyl-2-oxopentanoate + H+ + NADPH  (cytosol)
   Genes: (ECBCE002MS12_RS03360 or WP_000024951.1) or (WP_000024951.1 or ECBCE002MS12_RS03360)

18. ketol-acid reductoisomerase (2-Acetolactate), EC 1.1.1.86
   (S)-2-Aceto-2-hydroxybutanoate + H+ + NADPH <-> (R)-2,3-Dihydroxy-3-methylpentanoate + NADP+  (cytosol)
   Genes: 1116112.3.4154.peg

19. Dihydroxy-acid dehydratase (2,3-dihydroxy-3-methylpentanoate), EC 4.2.1.9
   (R)-2,3-Dihydroxy-3-methylpentanoate -> 3-methyl-2-oxopentanoate + H2O  (cytosol)
   Genes: 1116112.3.4151.peg

20. pyruvatethiamin diphosphate acetaldehydetransferase, EC 2.2.1.6
   H+ + Pyruvate + Thiamine diphosphate -> CO2 + Hydroxy ethyl Thiamin diphosphate  (cytosol)
   Genes: ((ECBCE002MS12_RS21755 or ECBCE002MS12_RS03385 or ECBCE002MS12_RS03860 or WP_001252744.1) and (ECBCE002MS12_RS03390 or ECBCE002MS12_RS21760 or ECBCE002MS12_RS03855)) or (WP_000003820.1 or ECBCE002MS12_RS21590) or (WP_000754468.1 or WP_000168480.1)

21. 2-Acetolactate pyruvate-lyase (carboxylating), EC 2.2.1.6
   (S)-2-Acetolactate + Thiamine diphosphate <-> Hydroxy ethyl Thiamin diphosphate + Pyruvate  (cytosol)
   Genes: 1116112.3.264_6.peg or 1116112.3.265_7.peg or 1116112.3.4051_7.peg or 1116112.3.4052_6.peg or 1116112.3.4148_6.peg or 1116112.3.4149_7.peg

22. acetolactate synthase, EC 2.2.1.6
   H+ + 2 Pyruvate -> (S)-2-Acetolactate + CO2  (cytosol)
   Genes: WP_000168480.1 or WP_000754468.1

23. (S)-2-Acetolactate isomerase, EC 5.4.99.3, 1.1.1.86
   (S)-2-Acetolactate <-> 2-Oxo-3-hydroxyisovalerate  (cytosol)
   Genes: 1116112.3.4154.peg

24. ketol-acid reductoisomerase (2,3-dihydroxy-3-methylbutanoate), EC 1.1.1.86
   (R)-2,3-Dihydroxy-3-methylbutanoate + NADP+ <-> 2-Oxo-3-hydroxyisovalerate + H+ + NADPH  (cytosol)
   Genes: 1116112.3.4154.peg

25. ketol-acid reductoisomerase (2,3-dihydroxy-3-methylbutanoate), EC 1.1.1.86
   (R)-2,3-Dihydroxy-3-methylbutanoate + NADP+ <-> (S)-2-Acetolactate + H+ + NADPH  (cytosol)
   Genes: 1116112.3.4154.peg

26. Lipoamide synthase, EC 1.2.4.1
   S-Acetyldihydrolipoamide + Thiamine diphosphate -> Hydroxy ethyl Thiamin diphosphate + lipoamide  (cytosol)
   Genes: ECBCE002MS12_RS21590 or WP_000003820.1

27. 3-isopropylmalate dehydrogenase (EC 1.1.1.85)
   3-Carboxy-2-hydroxy-4-methylpentanoate + NAD+ <-> 3-Carboxy-4-methyl-2-oxopentanoate + H+ + NADH  (cytosol)
   Genes: 1116112.3.259.peg

28. 2-Oxo-4-methyl-3-carboxypentanoate decarboxylation, EC 1.1.1.85
   3-Carboxy-4-methyl-2-oxopentanoate + H+ -> 4-methyl-2-oxopentanoate + CO2  (cytosol)

29. 3-isopropylmalate dehydratase, EC 4.2.1.33
   3-Carboxy-2-hydroxy-4-methylpentanoate <-> 2-Isopropylmaleate + H2O  (cytosol)
   Genes: 1116112.3.257_16.peg or 1116112.3.258_15.peg

30. 2-isopropylmalate hydratase, EC 4.2.1.33
   2-Isopropylmaleate + H2O <-> 3-Carboxy-3-hydroxy-4-methylpentanoate  (cytosol)
   Genes: 1116112.3.257_16.peg or 1116112.3.258_15.peg

31. 2-Methylacetyl-CoA thiolase, EC 2.3.1.16
   2-methylacetoacetyl-CoA(4-) + CoA -> Acetyl-CoA + Propanoyl-CoA  (cytosol)
   Genes: ECBCE002MS12_RS11015 or ECBCE002MS12_RS03015 or WP_001388103.1 or WP_001701722.1

32. Methylmalonyl Coenzyme A Decarboxylase, EC 4.1.1.9
   H+ + (S)-methylmalonyl-CoA(5-) -> CO2 + Propanoyl-CoA  (cytosol)
   Genes: WP_000122080.1 or ECBCE002MS12_RS07700

33. (2R,3S)-2-methylmalyl-CoA hydro-lyase (2-methylfumaryl-CoA-forming)
   L-erythro-3-Methylmalyl-CoA <-> H2O + H+ + Mesaconyl-CoA  (cytosol)
   Genes: ECBCE002MS12_RS03010 or ECBCE002MS12_RS11020

34. methylmalonate-semialdehyde dehydrogenase (propanol), EC 1.2.1.27
   CoA + NAD+ + Propanal -> H+ + NADH + Propanoyl-CoA  (cytosol)
   Genes: ECBCE002MS12_RS12870